# Sulfur cycle - Dickeya chrysanthemi
KEGG pathway dze01320
Organism: Dickeya chrysanthemi (Prokaryotes > Bacteria > Enterobacteria > Dickeya)
Genes are placed on KEGG's reference pathway by orthology. The organism may not use every step.
Only part of this genome's gene assignments is listed here.
Class: Pathway map

[Reactions]
  Sulfate => Adenylyl sulfate. ATP + Sulfate <=> Diphosphate + Adenylyl sulfate (R00529, EC 2.7.7.4). Catalysed by sulfate adenylyltransferase subunit 1: Dd1591_0832.
  Hydrogen sulfide => L-Cysteine. O-Acetyl-L-serine + Hydrogen sulfide <=> L-Cysteine + Acetate (R00897, EC 2.5.1.47). Catalysed by cysteine synthase: Dd1591_3061, Dd1591_3268.

[Modules complete in this genome]
  Cysteine biosynthesis, serine => cysteine (M00021)
  Assimilatory sulfate reduction, sulfate => H2S (M00176)
